One subsystem of AGORA2 Escherichia coli MS 69 1, a genome-scale metabolic model of Escherichia coli MS 69 1, version 2.01: 5 reactions and 8 genes.

1. Propanoate:CoA ligase (AMP-forming) irreversible
   ATP + H+ + Propionate → Propinol adenylate + Diphosphate  (cytosol)
   Genes: WP_000078201.1 or HMPREF9534_RS13390

2. Propinol Adenylate:Coa Ligase (AMP-Forming) Ec:6.2.1.17 Ec:6.2.1.1
   Propinol adenylate + CoA ⇌ AMP + H+ + Propanoyl-CoA  (cytosol)
   Genes: HMPREF9534_RS13390 or WP_000078201.1
   MetaNetX MNXR5630

3. ATP:(R)-Glycerate 3-Phosphotransferase Ec:2.7.1.31
   ATP + D-glycerate → 3-Phospho-D-glycerate + ADP + H+  (cytosol)
   Genes: (HMPREF9534_RS17010 or WP_001328164.1) or (HMPREF9534_RS01860 or WP_001302086.1 or HMPREF9534_RS11765)
   MetaNetX MNXR2756

4. Isocitrate:NADP+ Oxidoreductase (Decarboxylating) Ec:1.1.1.42
   Isocitrate + NADP+ ⇌ oxalatosuccinate(3-) + H+ + NADPH  (cytosol)
   Genes: HMPREF9534_RS06935
   KEGG R01899; MetaNetX MNXR105340

5. Oxalosuccinate:NADP+ Oxidoreductase (Decarboxylating) Ec:1.1.1.42
   oxalatosuccinate(3-) + H+ → 2-Oxoglutarate + CO2  (cytosol)
   Genes: HMPREF9534_RS06935
   KEGG R00268; MetaNetX MNXR105305

Genes: HMPREF9534_RS06935, HMPREF9534_RS13390, WP_000078201.1, HMPREF9534_RS17010, WP_001328164.1, HMPREF9534_RS01860, WP_001302086.1, HMPREF9534_RS11765

Subsystem: Unassigned